P2_G8 (Mvgnu/glyclact): Transport, Inner Membrane (part 1 of 2)
Organism: an organism or community that the file does not name
295 reactions and 65 genes.
The model file names no subsystems; reactions are grouped by the subsystem or pathway that their identifiers have in BiGG, VMH, KEGG or MetaCyc, so a group may be only a fragment of its pathway.

1. 1,2 diacylglycerol transport via flipping (periplasm to cytoplasm, n-C14:0) (12DGR140tipp)
   1,2-Diacyl-sn-glycerol (ditetradecanoyl, n-C14:0) [periplasm] => 1,2-Diacyl-sn-glycerol (ditetradecanoyl, n-C14:0) [cytosol]

2. 1,2 diacylglycerol transport via flipping (periplasm to cytoplasm, n-C14:1) (12DGR141tipp)
   1,2-Diacyl-sn-glycerol (ditetradec-7-enoyl, n-C14:1) [periplasm] => 1,2-Diacyl-sn-glycerol (ditetradec-7-enoyl, n-C14:1) [cytosol]

3. 1,2 diacylglycerol transport via flipping (periplasm to cytoplasm, n-C16:0) (12DGR160tipp)
   1,2-Diacyl-sn-glycerol (dihexadecanoyl, n-C16:0) [periplasm] => 1,2-Diacyl-sn-glycerol (dihexadecanoyl, n-C16:0) [cytosol]

4. 1,2 diacylglycerol transport via flipping (periplasm to cytoplasm, n-C18:0) (12DGR180tipp)
   1,2-Diacyl-sn-glycerol (dioctadecanoyl, n-C18:0) [periplasm] => 1,2-Diacyl-sn-glycerol (dioctadecanoyl, n-C18:0) [cytosol]

5. 1,2 diacylglycerol transport via flipping (periplasm to cytoplasm, n-C18:1) (12DGR181tipp)
   1,2-Diacyl-sn-glycerol (dioctadec-11-enoyl, n-C18:1) [periplasm] => 1,2-Diacyl-sn-glycerol (dioctadec-11-enoyl, n-C18:1) [cytosol]

6. 2,3-diaminopropionate transport in via proton symport (23DAPPAt2pp)
   2,3-diaminopropionate [periplasm] + H+ [periplasm] => 2,3-diaminopropionate [cytosol] + H+ [cytosol]

7. 2 5 diketo D gluconate transport via proton symport  reversible  periplasm (25DKGLCNt2rpp)
   2,5-diketo-D-gluconate [periplasm] + H+ [periplasm] => 2,5-diketo-D-gluconate [cytosol] + H+ [cytosol]

8. 2-Acyl-sn-glycero-3-phosphatidate (n-C16:1) transporter via facilitated diffusion (periplasm) (2AGPA161tipp)
   2-hexadec-9-enoyl-sn-glycerol 3-phosphate [periplasm] => 2-hexadec-9-enoyl-sn-glycerol 3-phosphate [cytosol]

9. 2-Acyl-sn-glycero-3-phosphoethanolamine (n-C14:1) transporter via facilitated diffusion (periplasm) (2AGPE141tipp)
   2-Acyl-sn-glycero-3-phosphoethanolamine (n-C14:1) [periplasm] => 2-Acyl-sn-glycero-3-phosphoethanolamine (n-C14:1) [cytosol]

10. 2-Acyl-sn-glycero-3-phosphoethanolamine (n-C16:0) transporter via facilitated diffusion (periplasm) (2AGPE160tipp)
   2-Acyl-sn-glycero-3-phosphoethanolamine (n-C16:0) [periplasm] => 2-Acyl-sn-glycero-3-phosphoethanolamine (n-C16:0) [cytosol]

11. 2-Acyl-sn-glycero-3-phosphoethanolamine (n-C16:1) transporter via facilitated diffusion (periplasm) (2AGPE161tipp)
   2-Acyl-sn-glycero-3-phosphoethanolamine (n-C16:1) [periplasm] => 2-Acyl-sn-glycero-3-phosphoethanolamine (n-C16:1) [cytosol]

12. 2-Acyl-sn-glycero-3-phosphoethanolamine (n-C18:0) transporter via facilitated diffusion (periplasm) (2AGPE180tipp)
   2-Acyl-sn-glycero-3-phosphoethanolamine (n-C18:0) [periplasm] => 2-Acyl-sn-glycero-3-phosphoethanolamine (n-C18:0) [cytosol]

13. 2-Acyl-sn-glycero-3-phosphoethanolamine (n-C18:1) transporter via facilitated diffusion (periplasm) (2AGPE181tipp)
   2-Acyl-sn-glycero-3-phosphoethanolamine (n-C18:1) [periplasm] => 2-Acyl-sn-glycero-3-phosphoethanolamine (n-C18:1) [cytosol]

14. 2-Acyl-sn-glycero-3-phosphoglycerol (n-C12:0) transporter via facilitated diffusion (periplasm) (2AGPG120tipp)
   2-Acyl-sn-glycero-3-phosphoglycerol (n-C12:0) [periplasm] => 2-Acyl-sn-glycero-3-phosphoglycerol (n-C12:0) [cytosol]

15. 2-Acyl-sn-glycero-3-phosphoglycerol (n-C14:0) transporter via facilitated diffusion (periplasm) (2AGPG140tipp)
   2-Acyl-sn-glycero-3-phosphoglycerol (n-C14:0) [periplasm] => 2-Acyl-sn-glycero-3-phosphoglycerol (n-C14:0) [cytosol]

16. 2-Acyl-sn-glycero-3-phosphoglycerol (n-C14:1) transporter via facilitated diffusion (periplasm) (2AGPG141tipp)
   2-Acyl-sn-glycero-3-phosphoglycerol (n-C14:1) [periplasm] => 2-Acyl-sn-glycero-3-phosphoglycerol (n-C14:1) [cytosol]

17. 2-Acyl-sn-glycero-3-phosphoglycerol (n-C16:0) transporter via facilitated diffusion (periplasm) (2AGPG160tipp)
   2-Acyl-sn-glycero-3-phosphoglycerol (n-C16:0) [periplasm] => 2-Acyl-sn-glycero-3-phosphoglycerol (n-C16:0) [cytosol]

18. 2-Acyl-sn-glycero-3-phosphoglycerol (n-C16:1) transporter via facilitated diffusion (periplasm) (2AGPG161tipp)
   2-Acyl-sn-glycero-3-phosphoglycerol (n-C16:1) [periplasm] => 2-Acyl-sn-glycero-3-phosphoglycerol (n-C16:1) [cytosol]

19. 2-Acyl-sn-glycero-3-phosphoglycerol (n-C18:0) transporter via facilitated diffusion (periplasm) (2AGPG180tipp)
   2-Acyl-sn-glycero-3-phosphoglycerol (n-C18:0) [periplasm] => 2-Acyl-sn-glycero-3-phosphoglycerol (n-C18:0) [cytosol]

20. 2-Acyl-sn-glycero-3-phosphoglycerol (n-C18:1) transporter via facilitated diffusion (periplasm) (2AGPG181tipp)
   2-Acyl-sn-glycero-3-phosphoglycerol (n-C18:1) [periplasm] => 2-Acyl-sn-glycero-3-phosphoglycerol (n-C18:1) [cytosol]

21. 2-oxobutanoate transport out via proton symport (periplasm) (2OBUTt2ipp)
   2-Oxobutanoate [periplasm] + H+ [periplasm] => 2-Oxobutanoate [cytosol] + H+ [cytosol]

22. D Glycerate 2 phosphate phosphate antiporter periplasm (2PGt6pp)
   D-Glycerate 2-phosphate [periplasm] + Phosphate [cytosol] => D-Glycerate 2-phosphate [cytosol] + Phosphate [periplasm]

23. 3OXOADPt LPAREN pp RPAREN (3OXOADPt_pp)
   3-Oxoadipate [periplasm] + H+ [periplasm] => 3-Oxoadipate [cytosol] + H+ [cytosol]
   Genes: MBJDDIIC_00271

24. 3 Phospho D glycerate phosphate antiporter periplasm (3PGt6pp)
   3-Phospho-D-glycerate [periplasm] + Phosphate [cytosol] => 3-Phospho-D-glycerate [cytosol] + Phosphate [periplasm]

25. 4-hydroxybenzoate transport out via antiporter (4HBZt3pp)
   4-Hydroxybenzoate [cytosol] + H+ [periplasm] => 4-Hydroxybenzoate [periplasm] + H+ [cytosol]
   Genes: MBJDDIIC_01761

26. 4 hydroxyphenylacetate transport in via proton symport periplasm (4HOXPACt2pp)
   4-Hydroxyphenylacetate [periplasm] + H+ [periplasm] => 4-Hydroxyphenylacetate [cytosol] + H+ [cytosol]

27. 4-hydroxy-L-threonine transport (4HTHRtrpp)
   4-Hydroxy-L-threonine [periplasm] + H+ [periplasm] => 4-Hydroxy-L-threonine [cytosol] + H+ [cytosol]

28. 5-Dehydro-D-gluconate transport via proton symport, reversible (periplasm) (5DGLCNt2rpp)
   5-Dehydro-D-gluconate [periplasm] + H+ [periplasm] => 5-Dehydro-D-gluconate [cytosol] + H+ [cytosol]

29. 5-Methylthio-D-ribose transport via proton symport (periplasm) (5MTRtpp)
   5-Methylthio-D-ribose [periplasm] + H+ [periplasm] => 5-Methylthio-D-ribose [cytosol] + H+ [cytosol]

30. Acetoacetate transport via proton symport  (periplasm) (ACACt2pp)
   Acetoacetate [periplasm] + H+ [periplasm] => Acetoacetate [cytosol] + H+ [cytosol]

31. Acetaldehyde reversible transport (periplasm) (ACALDtpp)
   Acetaldehyde [periplasm] <=> Acetaldehyde [cytosol]
   Genes: none (spontaneous)

32. N-acetylneuraminate proton symport (periplasm) (ACNAMt2pp)
   N-Acetylneuraminate [periplasm] + H+ [periplasm] => N-Acetylneuraminate [cytosol] + H+ [cytosol]

33. Cisaconitate transport periplasm (ACONCtupp)
   Cis-Aconitate [periplasm] => Cis-Aconitate [cytosol]

34. O-Acetyl-L-serine export via facilitated transport (ACSERtpp)
   O-Acetyl-L-serine [cytosol] => O-Acetyl-L-serine [periplasm]

35. Acetate reversible transport via proton symport (periplasm) (ACt2rpp)
   Acetate [periplasm] + H+ [periplasm] => Acetate [cytosol] + H+ [cytosol]
   Genes: MBJDDIIC_01094

36. Adenine transport via proton symport (reversible) (periplasm) (ADEt2rpp)
   Adenine [periplasm] + H+ [periplasm] => Adenine [cytosol] + H+ [cytosol]

37. Adenosine transport in via proton symport (periplasm) (ADNt2pp)
   Adenosine [periplasm] + H+ [periplasm] => Adenosine [cytosol] + H+ [cytosol]
   Genes: MBJDDIIC_01223

38. AEP transport via ABC system periplasm (AEPabcpp)
   2-Aminoethylphosphonate [periplasm] + ATP [cytosol] + H2O [cytosol] => 2-Aminoethylphosphonate [cytosol] + ADP [cytosol] + H+ [cytosol] + Phosphate [cytosol]

39. Quorum signal AI-2 exporter (AI2tpp)
   (2R,4S)-2-methyl-2,3,3,4-tetrahydroxytetrahydrofuran [cytosol] => (2R,4S)-2-methyl-2,3,3,4-tetrahydroxytetrahydrofuran [periplasm]
   Genes: MBJDDIIC_00481

40. 2-oxoglutarate reversible transport via symport (periplasm) (AKGt2rpp)
   2-Oxoglutarate [periplasm] + H+ [periplasm] => 2-Oxoglutarate [cytosol] + H+ [cytosol]
   Genes: MBJDDIIC_00271 or MBJDDIIC_01133

41. D-alanyl-D-alanine (DalaDala) transport via ABC system (periplasm) (ALAALAabcpp)
   D-Alanyl-D-alanine [periplasm] + ATP [cytosol] + H2O [cytosol] => ADP [cytosol] + D-Alanyl-D-alanine [cytosol] + H+ [cytosol] + Phosphate [cytosol]
   Genes: MBJDDIIC_02029 or MBJDDIIC_02856 or (MBJDDIIC_02029 and MBJDDIIC_02856)

42. Allantoin transport in via proton symport (periplasm) (ALLTNt2rpp)
   Allantoin [periplasm] + H+ [periplasm] => Allantoin [cytosol] + H+ [cytosol]

43. D-allose transport via ABC system (periplasm) (ALLabcpp)
   D-Allose [periplasm] + ATP [cytosol] + H2O [cytosol] => ADP [cytosol] + D-Allose [cytosol] + H+ [cytosol] + Phosphate [cytosol]

44. Ampicilin transport  periplasm (APCtpp)
   Ampicillin [periplasm] => Ampicillin [cytosol]

45. L-arabinose transport via proton antiport (periplasm) (ARBt3ipp)
   L-Arabinose [cytosol] + H+ [periplasm] => L-Arabinose [periplasm] + H+ [cytosol]
   Genes: MBJDDIIC_01723

46. Arsenite transporter via sodium antiport (periplasm) (ASO3t4pp)
   Arsenite [cytosol] + Sodium [periplasm] => Arsenite [periplasm] + Sodium [cytosol]
   Genes: MBJDDIIC_00310

47. L-aspartate transport via ABC system (periplasm) (ASPabcpp), EC 3.6.3.21
   L-Aspartate [periplasm] + ATP [cytosol] + H2O [cytosol] => ADP [cytosol] + L-Aspartate [cytosol] + H+ [cytosol] + Phosphate [cytosol]
   Genes: MBJDDIIC_00414 or MBJDDIIC_02142

48. L-aspartate transport in via proton symport (periplasm) (ASPt2pp)
   L-Aspartate [periplasm] + H+ [periplasm] => L-Aspartate [cytosol] + H+ [cytosol]
   Genes: MBJDDIIC_01541

49. Beta-alanine transport in via proton symport (periplasm) (BALAt2pp)
   Beta-Alanine [periplasm] + H+ [periplasm] => Beta-Alanine [cytosol] + H+ [cytosol]

50. Biotin transport via proton symport (periplasm) (BTNt2ipp)
   Biotin [periplasm] + H+ [periplasm] => Biotin [cytosol] + H+ [cytosol]

51. Butanol transport via proton symport (periplasm) (BTOHt2rpp)
   Butanol [periplasm] + H+ [periplasm] => Butanol [cytosol] + H+ [cytosol]

52. Butanesulfonate transport via ABC system (periplasm) (BUTSO3abcpp)
   ATP [cytosol] + Butanesulfonate [periplasm] + H2O [cytosol] => ADP [cytosol] + Butanesulfonate [cytosol] + H+ [cytosol] + Phosphate [cytosol]

53. Butyrate transport via proton symport, reversible (periplasm) (BUTt2rpp)
   Butyrate (n-C4:0) [periplasm] + H+ [periplasm] => Butyrate (n-C4:0) [cytosol] + H+ [cytosol]

54. Benzyl alcohol transport in via proton symport (periplasm) (BZALCt2pp)
   Benzyl alcohol [periplasm] + H+ [periplasm] => Benzyl alcohol [cytosol] + H+ [cytosol]

55. Benzaldehyde transport in via proton symport (periplasm) (BZALt2pp)
   Benzaldehyde [periplasm] + H+ [periplasm] => Benzaldehyde [cytosol] + H+ [cytosol]

56. Benzoate transport in via proton symport (periplasm) (BZt1pp)
   Benzoate [periplasm] + H+ [periplasm] => Benzoate [cytosol] + H+ [cytosol]
   Genes: MBJDDIIC_00160

57. L-Cysteinylglycine (Cys-Gly) transport via ABC system (periplasm) (CGLYabcpp)
   ATP [cytosol] + Cys Gly [periplasm] + H2O [cytosol] => ADP [cytosol] + Cys Gly [cytosol] + H+ [cytosol] + Phosphate [cytosol]
   Genes: MBJDDIIC_02029 or MBJDDIIC_02856 or (MBJDDIIC_02029 and MBJDDIIC_02856)

58. Chloramphenicol transport via diffusion  periplasm to cytosol (CMt2ppi)
   Chloramphenicol [periplasm] => Chloramphenicol [cytosol]

59. Conyferyl alcohol transport via diffusion   periplasm (CONFRLtpp)
   Coniferol [periplasm] <=> Coniferol [cytosol]

60. Creatine transport via proton symport  reversible  periplasm (CREATtpp)
   Creatine cytosol [periplasm] + H+ [periplasm] => Creatine cytosol [cytosol] + H+ [cytosol]
   Genes: MBJDDIIC_01926

61. L-carnitine transport via ABC system (periplasm) (CRNabcpp)
   ATP [cytosol] + L-Carnitine [periplasm] + H2O [cytosol] => ADP [cytosol] + L-Carnitine [cytosol] + H+ [cytosol] + Phosphate [cytosol]
   Genes: MBJDDIIC_00414 or MBJDDIIC_02469 or (MBJDDIIC_00414 and MBJDDIIC_02469) or (MBJDDIIC_00624 and MBJDDIIC_02469)

62. L-carnitine outward transport (H+ antiport) (CRNt2rpp)
   L-Carnitine [periplasm] + H+ [periplasm] => L-Carnitine [cytosol] + H+ [cytosol]
   Genes: MBJDDIIC_00160 or MBJDDIIC_01926

63. Carnitine/butyrobetaine antiporter (periplasm) (CRNt7pp)
   L-Carnitine [periplasm] + Gamma-butyrobetaine [cytosol] => L-Carnitine [cytosol] + Gamma-butyrobetaine [periplasm]

64. Cytosine transport in via proton symport (periplasm) (CSNt2pp)
   Cytosine [periplasm] + H+ [periplasm] => Cytosine [cytosol] + H+ [cytosol]

65. Crotonobetaine transport via ABC system (periplasm) (CTBTabcpp)
   ATP [cytosol] + Crotonobetaine [periplasm] + H2O [cytosol] => ADP [cytosol] + Crotonobetaine [cytosol] + H+ [cytosol] + Phosphate [cytosol]
   Genes: MBJDDIIC_02469 or (MBJDDIIC_00414 and MBJDDIIC_02469) or (MBJDDIIC_00624 and MBJDDIIC_02469)

66. Cronobetaine outward transport (H+ antiport) (CTBTt2rpp)
   Crotonobetaine [periplasm] + H+ [periplasm] <=> Crotonobetaine [cytosol] + H+ [cytosol]
   Genes: MBJDDIIC_00160 or MBJDDIIC_01926

67. Copper transport via ABC system (periplasm) (CUabcpp), EC 3.6.3.4
   ATP [cytosol] + Copper [periplasm] + H2O [cytosol] => ADP [cytosol] + Copper [cytosol] + H+ [cytosol] + Phosphate [cytosol]
   Genes: MBJDDIIC_01341

68. Cyanate transport via proton symport  periplasm (CYANt2pp)
   Hydrogen cyanide [periplasm] + H+ [periplasm] => Hydrogen cyanide [cytosol] + H+ [cytosol]
   Genes: MBJDDIIC_02312

69. D-cysteine uptake via ABC system (periplasm) (CYSDabcpp)
   ATP [cytosol] + D-Cysteine [periplasm] + H2O [cytosol] => ADP [cytosol] + D-Cysteine [cytosol] + H+ [cytosol] + Phosphate [cytosol]

70. L-cysteine export via ABC system (cytoplasm to periplasm) (CYSabc2pp), EC 3.6.3.21
   ATP [cytosol] + L-Cysteine [cytosol] + H2O [cytosol] => ADP [cytosol] + L-Cysteine [periplasm] + H+ [cytosol] + Phosphate [cytosol]
   Genes: MBJDDIIC_00934

71. Cytidine transport in via proton symport (periplasm) (CYTDt2pp)
   Cytidine [periplasm] + H+ [periplasm] => Cytidine [cytosol] + H+ [cytosol]
   Genes: MBJDDIIC_01223

72. Deoxyadenosine transport in via proton symport (periplasm) (DADNt2pp)
   Deoxyadenosine [periplasm] + H+ [periplasm] => Deoxyadenosine [cytosol] + H+ [cytosol]
   Genes: MBJDDIIC_01223

73. M-diaminopimelic acid ABC transport (periplasm) (DAPabcpp)
   Meso-2,6-Diaminoheptanedioate [periplasm] + ATP [cytosol] + H2O [cytosol] => Meso-2,6-Diaminoheptanedioate [cytosol] + ADP [cytosol] + H+ [cytosol] + Phosphate [cytosol]

74. D-arabinose transport via proton antiport (periplasm) (DARBt3ipp)
   D Arabinose [cytosol] + H+ [periplasm] => D Arabinose [periplasm] + H+ [cytosol]
   Genes: MBJDDIIC_01723

75. Deoxycytidine transport in via proton symport (periplasm) (DCYTt2pp)
   Deoxycytidine [periplasm] + H+ [periplasm] => Deoxycytidine [cytosol] + H+ [cytosol]
   Genes: MBJDDIIC_01223

76. 2-dehydro-3-deoxy-D-gluconate transport via proton symport, reversible (periplasm) (DDGLCNt2rpp)
   2-Dehydro-3-deoxy-D-gluconate [periplasm] + H+ [periplasm] => 2-Dehydro-3-deoxy-D-gluconate [cytosol] + H+ [cytosol]

77. Deoxyguanosine transport in via proton symport (periplasm) (DGSNt2pp)
   Deoxyguanosine [periplasm] + H+ [periplasm] => Deoxyguanosine [cytosol] + H+ [cytosol]
   Genes: MBJDDIIC_01223

78. Deoxyinosine transport in via proton symport (periplasm) (DINSt2pp)
   Deoxyinosine [periplasm] + H+ [periplasm] => Deoxyinosine [cytosol] + H+ [cytosol]
   Genes: MBJDDIIC_01223

79. Deoxy D ribose transport via proton symport periplasm (DRIBtpp)
   Deoxyribose [periplasm] + H+ [periplasm] => Deoxyribose [cytosol] + H+ [cytosol]

80. D-serine transport in via proton symport (periplasm) (DSERt2pp)
   H+ [periplasm] + D-Serine [periplasm] => H+ [cytosol] + D-Serine [cytosol]

81. Deoxyuridine transport in via proton symport (periplasm) (DURIt2pp)
   Deoxyuridine [periplasm] + H+ [periplasm] => Deoxyuridine [cytosol] + H+ [cytosol]
   Genes: MBJDDIIC_01223

82. D-lactate transport via proton symport (periplasm) (D_LACt2pp)
   H+ [periplasm] + D-Lactate [periplasm] => H+ [cytosol] + D-Lactate [cytosol]

83. Ethanesulfonate transport via ABC system (periplasm) (ETHSO3abcpp)
   ATP [cytosol] + Ethanesulfonate [periplasm] + H2O [cytosol] => ADP [cytosol] + Ethanesulfonate [cytosol] + H+ [cytosol] + Phosphate [cytosol]

84. Ethanol reversible transport via diffusion (periplasm) (ETOHtrpp)
   Ethanol [periplasm] <=> Ethanol [cytosol]
   Genes: none (spontaneous)

85. Fructose-6-phosphate transport via phosphate antiport (periplasm) (F6Pt6_2pp)
   D-Fructose 6-phosphate [periplasm] + 2 Phosphate [cytosol] => D-Fructose 6-phosphate [cytosol] + 2 Phosphate [periplasm]

86. Fatty-acid--CoA ligase (isobutanoate transport via vectoral Co-A coupling) (FACOAL40It2pp)
   ATP [cytosol] + Coenzyme A [cytosol] + H+ [periplasm] + Isobutyrate [periplasm] => AMP [cytosol] + H+ [cytosol] + Isobutyryl-CoA [cytosol] + Diphosphate [cytosol]

87. Fatty-acid--CoA ligase (isovalerate transport via vectoral Co-A coupling) (FACOAL50It2pp)
   3-Methylbutanoic acid [periplasm] + ATP [cytosol] + Coenzyme A [cytosol] + H+ [periplasm] => AMP [cytosol] + H+ [cytosol] + Isovaleryl-CoA [cytosol] + Diphosphate [cytosol]

88. Fatty-acid--CoA ligase (pentanoate / valerate transport via vectoral Co-A coupling) (FACOAL50t2pp)
   ATP [cytosol] + Coenzyme A [cytosol] + H+ [periplasm] + Pentanoate [periplasm] => AMP [cytosol] + H+ [cytosol] + Diphosphate [cytosol] + Pentanoyl-CoA [cytosol]

89. FAD transporter, periplasm (FADt)
   Flavin adenine dinucleotide oxidized [cytosol] => Flavin adenine dinucleotide oxidized [periplasm]
   Genes: MBJDDIIC_01884

90. Formaldehyde transport via diffusion (periplasm) (FALDtpp)
   Formaldehyde [periplasm] <=> Formaldehyde [cytosol]
   Genes: none (spontaneous)

91. Iron (III) transport via ABC system (GTP) (periplasm) (FE3Gabcpp)
   Iron (Fe3+) [periplasm] + GTP [cytosol] + H2O [cytosol] => Iron (Fe3+) [cytosol] + GDP [cytosol] + H+ [cytosol] + Phosphate [cytosol]
   Genes: MBJDDIIC_00632

92. Enterochelin transport2 via ABC system periplasm (FEENTER2tpp)
   ATP [cytosol] + Enterochelin [cytosol] + H2O [cytosol] => ADP [cytosol] + Enterochelin [periplasm] + H+ [cytosol] + Phosphate [cytosol]
   Genes: MBJDDIIC_00934

93. Enterochelin transport (secretion) (FEENTERtpp)
   Enterochelin [cytosol] + H+ [periplasm] => Enterochelin [periplasm] + H+ [cytosol]
   Genes: MBJDDIIC_00073

94. Ferulate transport via diffusion   periplasm (FERtpp)
   Ferulate [periplasm] <=> Ferulate [cytosol]

95. FMN transporter, periplasm (FMNt)
   FMN C17H19N4O9P [cytosol] => FMN C17H19N4O9P [periplasm]
   Genes: MBJDDIIC_01884

96. Formamide transport (FOAMtrpp)
   Formamide [cytosol] <=> Formamide [periplasm]

97. Formate transport via diffusion (cytoplasm to periplasm) (FORtppi)
   Formate [cytosol] => Formate [periplasm]

98. Fructoselysine transport via proton symport (periplasm) (FRULYSt2pp)
   Fructoselysine [periplasm] + H+ [periplasm] => Fructoselysine [cytosol] + H+ [cytosol]

99. D-fructuronate transport via proton symport, reversible (periplasm) (FRUURt2rpp)
   D-Fructuronate [periplasm] + H+ [periplasm] => D-Fructuronate [cytosol] + H+ [cytosol]

100. L-fucose transport via proton symport (periplasm) (FUCtpp)
   L-Fucose [periplasm] + H+ [periplasm] => L-Fucose [cytosol] + H+ [cytosol]
   Genes: MBJDDIIC_01207

101. Fumarate transport via diffusion in (periplasm) (FUMt1pp)
   Fumarate [periplasm] <=> Fumarate [cytosol]

102. Sn-glycerol-3-phosphocholine transport via ABC system (periplasm) (G3PCabcpp)
   ATP [cytosol] + Sn-Glycero-3-phosphocholine [periplasm] + H2O [cytosol] => ADP [cytosol] + Sn-Glycero-3-phosphocholine [cytosol] + H+ [cytosol] + Phosphate [cytosol]

103. Sn-glycerol-3-phosphoserine transport via ABC system (periplasm) (G3PSabcpp)
   ATP [cytosol] + Glycerophosphoserine [periplasm] + H2O [cytosol] => ADP [cytosol] + Glycerophosphoserine [cytosol] + H+ [cytosol] + Phosphate [cytosol]

104. Glucose-6-phosphate transport via phosphate antiport (periplasm) (G6Pt6_2pp)
   D-Glucose 6-phosphate [periplasm] + 2 Phosphate [cytosol] => D-Glucose 6-phosphate [cytosol] + 2 Phosphate [periplasm]

105. L-galactonate transport via proton symport (periplasm) (GALCTNLt2pp)
   L-Galactonate [periplasm] + H+ [periplasm] => L-Galactonate [cytosol] + H+ [cytosol]

106. D-galactonate transport via proton symport (periplasm) (GALCTNt2pp)
   D-Galactonate [periplasm] + H+ [periplasm] => D-Galactonate [cytosol] + H+ [cytosol]

107. D-galactarte transport via proton symport, reversible (periplasm) (GALCTt2rpp)
   D-Galactarate [periplasm] + H+ [periplasm] => D-Galactarate [cytosol] + H+ [cytosol]

108. D-galacturonate transport via proton symport, reversible (periplasm) (GALURt2rpp)
   D-Galacturonate [periplasm] + H+ [periplasm] => D-Galacturonate [cytosol] + H+ [cytosol]
   Genes: MBJDDIIC_00397

109. D-Glucosamine 6-phosphate transport via phosphate antiport (periplasm) (GAM6Pt6_2pp)
   D-Glucosamine 6-phosphate [periplasm] + 2 Phosphate [cytosol] => D-Glucosamine 6-phosphate [cytosol] + 2 Phosphate [periplasm]

110. D-glucarate transport via proton symport, reversible (periplasm) (GLCRt2rpp)
   D-Glucarate [periplasm] + H+ [periplasm] => D-Glucarate [cytosol] + H+ [cytosol]

111. D-glucuronate transport via proton symport, reversible (periplasm) (GLCURt2rpp)
   D-Glucuronate [periplasm] + H+ [periplasm] => D-Glucuronate [cytosol] + H+ [cytosol]
   Genes: MBJDDIIC_00397

112. L-glutamine transport via ABC system (periplasm) (GLNabcpp), EC 3.6.3.21
   ATP [cytosol] + L-Glutamine [periplasm] + H2O [cytosol] => ADP [cytosol] + L-Glutamine [cytosol] + H+ [cytosol] + Phosphate [cytosol]
   Genes: MBJDDIIC_00414 or MBJDDIIC_00624

113. 4-aminobutyrate/glutamate antiport (periplasm) (GLUABUTt7pp)
   4-Aminobutanoate [cytosol] + L-Glutamate [periplasm] <=> 4-Aminobutanoate [periplasm] + L-Glutamate [cytosol]

114. Glutarate reversible transport via symport  periplasm (GLUTARt2rpp)
   Glutarate [periplasm] + H+ [periplasm] => Glutarate [cytosol] + H+ [cytosol]
   Genes: MBJDDIIC_01133

115. L-glutamate transport via ABC system (periplasm) (GLUabcpp), EC 3.6.3.21
   ATP [cytosol] + L-Glutamate [periplasm] + H2O [cytosol] => ADP [cytosol] + L-Glutamate [cytosol] + H+ [cytosol] + Phosphate [cytosol]
   Genes: MBJDDIIC_00414 or MBJDDIIC_02142

116. L-glutamate transport via proton symport, reversible (periplasm) (GLUt2rpp)
   L-Glutamate [periplasm] + H+ [periplasm] => L-Glutamate [cytosol] + H+ [cytosol]
   Genes: MBJDDIIC_01541

117. D-glycerate transport via proton symport, reversible (periplasm) (GLYCAt2rpp)
   (R)-Glycerate [periplasm] + H+ [periplasm] => (R)-Glycerate [cytosol] + H+ [cytosol]

118. Glycolate transport via proton symport, reversible (periplasm) (GLYCLTt2rpp)
   Glycolate [periplasm] + H+ [periplasm] => Glycolate [cytosol] + H+ [cytosol]

119. Glycerol transport via channel (periplasm) (GLYCtpp)
   Glycerol [cytosol] <=> Glycerol [periplasm]
   Genes: none (spontaneous)

120. Glycine transport via facillitated diffusion (GLYtpp)
   Glycine [cytosol] <=> Glycine [periplasm]

121. Guanosine transport in via proton symport (periplasm) (GSNt2pp)
   Guanosine [periplasm] + H+ [periplasm] => Guanosine [cytosol] + H+ [cytosol]
   Genes: MBJDDIIC_01223

122. Guanine transport via diffusion (periplasm) (GUAtpp)
   Guanine [periplasm] <=> Guanine [cytosol]

123. L-gulonate transport (GULNLtpp)
   L-gulonate [periplasm] + H+ [periplasm] => L-gulonate [cytosol] + H+ [cytosol]

124. H2O transport via diffusion (periplasm) (H2Otpp)
   H2O [periplasm] <=> H2O [cytosol]
   Genes: none (spontaneous)

125. S 3 Hydroxyacetylthio acid transport diffusion C40   periplasm (HAT40tpp)
   3 Hydroxy 4 acetylthiobutanoic acid [periplasm] <=> 3 Hydroxy 4 acetylthiobutanoic acid [cytosol]

126. 3-hydroxycinnamic acid transport via proton symport, reversible (periplasm) (HCINNMt2rpp)
   3-hydroxycinnamic acid [periplasm] + H+ [periplasm] => 3-hydroxycinnamic acid [cytosol] + H+ [cytosol]
   Genes: MBJDDIIC_00160

127. Hexanoate transport via proton symport, reversible (periplasm) (HEXt2rpp)
   H+ [periplasm] + Hexanoate (n-C6:0) [periplasm] => H+ [cytosol] + Hexanoate (n-C6:0) [cytosol]

128. L-histidine transport via ABC system (periplasm) (HISabcpp), EC 3.6.3.21
   ATP [cytosol] + H2O [cytosol] + L-Histidine [periplasm] => ADP [cytosol] + H+ [cytosol] + L-Histidine [cytosol] + Phosphate [cytosol]
   Genes: MBJDDIIC_00624

129. L-histidine reversible transport via proton symport (periplasm) (HISt2rpp)
   H+ [periplasm] + L-Histidine [periplasm] => H+ [cytosol] + L-Histidine [cytosol]
   Genes: MBJDDIIC_03064

130. L-homoserineserine efflux via proton symport (HOMt2pp)
   H+ [periplasm] + L-Homoserine [cytosol] => H+ [cytosol] + L-Homoserine [periplasm]

131. 3-(3-hydroxyphenyl)propionate transport via proton symport, reversible (periplasm) (HPPPNt2rpp)
   3-(3-hydroxy-phenyl)propionate [periplasm] + H+ [periplasm] => 3-(3-hydroxy-phenyl)propionate [cytosol] + H+ [cytosol]
   Genes: MBJDDIIC_00160

132. Hypoxanthine transport (periplasm) (HYXNtpp)
   Hypoxanthine [periplasm] <=> Hypoxanthine [cytosol]

133. Isocitrate transport in via proton symport (ICITt_kt)
   H+ [periplasm] + Isocitrate [periplasm] => H+ [cytosol] + Isocitrate [cytosol]
   Genes: MBJDDIIC_01926

134. L-idonate transport via proton symport, reversible (periplasm) (IDONt2rpp), EC 3.6.3
   H+ [periplasm] + L-Idonate [periplasm] => H+ [cytosol] + L-Idonate [cytosol]

135. L-isoleucine transport out via proton antiport (periplasm) (ILEt3pp)
   H+ [periplasm] + L-Isoleucine [cytosol] => H+ [cytosol] + L-Isoleucine [periplasm]

136. Indole transport via proton symport, irreversible (periplasm) (INDOLEt2pp)
   H+ [periplasm] + Indole [periplasm] => H+ [cytosol] + Indole [cytosol]
   Genes: MBJDDIIC_00062 or MBJDDIIC_01357 or (MBJDDIIC_00062 and MBJDDIIC_00448) or (MBJDDIIC_01357 and MBJDDIIC_01358) or (MBJDDIIC_00062 and MBJDDIIC_00063 and MBJDDIIC_00448)

137. Inosine transport in via proton symport (periplasm) (INSt2pp)
   H+ [periplasm] + Inosine [periplasm] => H+ [cytosol] + Inosine [cytosol]
   Genes: MBJDDIIC_01223

138. Isethionate transport via ABC system (periplasm) (ISETACabcpp)
   ATP [cytosol] + H2O [cytosol] + Isethionic acid [periplasm] => ADP [cytosol] + H+ [cytosol] + Isethionic acid [cytosol] + Phosphate [cytosol]

139. L-alanyl-D-glutamate transport in via proton symport (periplasm) (LALADGLUtpp)
   L-alanine-D-glutamate [periplasm] + H+ [periplasm] => L-alanine-D-glutamate [cytosol] + H+ [cytosol]
   Genes: MBJDDIIC_01917 or MBJDDIIC_01918

140. L-alanyl-L-glutamate transport in via proton symport (periplasm) (LALALGLUtpp)
   L-alanine-L-glutamate [periplasm] + H+ [periplasm] => L-alanine-L-glutamate [cytosol] + H+ [cytosol]
   Genes: MBJDDIIC_01917 or MBJDDIIC_01918

141. Lactose transport via proton aniport (periplasm) (LCTSt3ipp)
   H+ [periplasm] + Lactose [cytosol] => H+ [cytosol] + Lactose [periplasm]
   Genes: MBJDDIIC_01723

142. L-cysteate transport via ABC system (periplasm) (LCYSTabcpp)
   L-Cysteate [periplasm] + ATP [cytosol] + H2O [cytosol] => L-Cysteate [cytosol] + ADP [cytosol] + H+ [cytosol] + Phosphate [cytosol]

143. Lipoate transport via proton symport (periplasm) (LIPOt2pp)
   H+ [periplasm] + Lipoate [periplasm] => H+ [cytosol] + Lipoate [cytosol]

144. L-Lyxose transport via proton symport (periplasm) (LYXt2pp)
   H+ [periplasm] + L-Lyxose [periplasm] => H+ [cytosol] + L-Lyxose [cytosol]

145. L-lactate reversible transport via proton symport (periplasm) (L_LACt2rpp)
   H+ [periplasm] + L-Lactate [periplasm] => H+ [cytosol] + L-Lactate [cytosol]

146. D-Malate transport via proton symport (2 H) (periplasm) (MALDt2_2pp)
   2 H+ [periplasm] + D-Malate [periplasm] => 2 H+ [cytosol] + D-Malate [cytosol]

147. Maltohexaose transport via ABC system (periplasm) (MALTHXabcpp)
   ATP [cytosol] + H2O [cytosol] + Maltohexaose [periplasm] => ADP [cytosol] + H+ [cytosol] + Maltohexaose [cytosol] + Phosphate [cytosol]

148. Malate transport via proton symport (2 H) (periplasm) (MALt2_2pp)
   2 H+ [periplasm] + L-Malate [periplasm] => 2 H+ [cytosol] + L-Malate [cytosol]
   Genes: MBJDDIIC_01632

149. Mannose-6-phosphate transport via phosphate antiport (periplasm) (MAN6Pt6_2pp)
   D-Mannose 6-phosphate [periplasm] + 2 Phosphate [cytosol] => D-Mannose 6-phosphate [cytosol] + 2 Phosphate [periplasm]

150. Cytosine transport in via proton symport  periplasm (MCSNtpp)
   5-Methylcytosine [periplasm] + H+ [periplasm] => 5-Methylcytosine [cytosol] + H+ [cytosol]

151. Methanol reversible transport via diffusion (periplasm) (MEOHtrpp)
   Methanol [periplasm] <=> Methanol [cytosol]
   Genes: none (spontaneous)

152. D-methionine transport via ABC system (periplasm) (METDabcpp)
   ATP [cytosol] + H2O [cytosol] + D-Methionine [periplasm] => ADP [cytosol] + H+ [cytosol] + D-Methionine [cytosol] + Phosphate [cytosol]
   Genes: MBJDDIIC_00624 or MBJDDIIC_02142 or (MBJDDIIC_01642 and MBJDDIIC_01644) or (MBJDDIIC_01643 and MBJDDIIC_01644) or (MBJDDIIC_01642 and MBJDDIIC_01643 and MBJDDIIC_01644)

153. 1-O-methyl-Beta-D-glucuronate transport via proton symport (periplasm) (METGLCURt2pp)
   H+ [periplasm] + 1-O-methyl-Beta-D-glucuronate [periplasm] => H+ [cytosol] + 1-O-methyl-Beta-D-glucuronate [cytosol]

154. L-methionine S-oxide transport via ABC system (periplasm) (METSOX1abcpp)
   ATP [cytosol] + H2O [cytosol] + L-Methionine Sulfoxide [periplasm] => ADP [cytosol] + H+ [cytosol] + L-Methionine Sulfoxide [cytosol] + Phosphate [cytosol]

155. L-methionine R-oxide transport via ABC system (periplasm) (METSOX2abcpp)
   ATP [cytosol] + H2O [cytosol] + L-methionine-R-sulfoxide [periplasm] => ADP [cytosol] + H+ [cytosol] + L-methionine-R-sulfoxide [cytosol] + Phosphate [cytosol]

156. S-methylmethionine permease (periplasm) (MMETt2pp)
   H+ [periplasm] + S-Methyl-L-methionine [periplasm] => H+ [cytosol] + S-Methyl-L-methionine [cytosol]